One subsystem of Path2Models BMID000000141871, a genome-scale metabolic model of Xenorhabdus bovienii (strain SS-2004): 4 reactions and 6 genes.
The model assigns no subsystems; reactions are grouped by the KEGG pathway of their KEGG reaction, so a group may be only a fragment of its pathway. Arrows are two-way because the pipeline did not curate directions.

reaction | equation | compartment | EC | gene rule | PMID
L-Phenylalanine:2-oxoglutarate aminotransferase | 2-oxoglutarate + L-phenylalanine ⇌ keto-phenylpyruvate + L-glutamate | intracellular | 2.6.1.1, 2.6.1.24, 2.6.1.42, 2.6.1.5, 2.6.1.57, 2.6.1.58, 2.6.1.60, 2.6.1.7, 2.6.1.9 | XBJ1_3911 or XBJ1_0918 or XBJ1_0796 or MetaCyc_GHLH_796_MONOMER or MetaCyc_GHLH_4115_MONOMER or MetaCyc_GHLH_3904_MONOMER | -
L-phenylalanine:pyruvate aminotransferase | pyruvate + L-phenylalanine ⇌ keto-phenylpyruvate + L-alanine zwitterion | intracellular | 2.6.1.58 | XBJ1_0796 or XBJ1_0918 or XBJ1_3911 | -
(S)-2-Amino-6-oxohexanoate hydro-lyase (spontaneous) | H(+) + H2O + L-1-piperideine-6-carboxylate ⇌ allysine zwitterion | intracellular | 1.4.1.18 | - | -
L-Lysine:NAD+ 6-oxidoreductase (deaminating) | H2O + L-lysinium(1+) + NAD(+) ⇌ H(+) + NADH(2-) + NH4(+) + allysine zwitterion | intracellular | 1.4.1.18 | - | -

Genes: XBJ1_3911, XBJ1_0918, XBJ1_0796, MetaCyc_GHLH_796_MONOMER, MetaCyc_GHLH_4115_MONOMER, MetaCyc_GHLH_3904_MONOMER

Subsystem: Tropane, piperidine and pyridine alkaloid biosynthesis